Streptomycin biosynthesis in Mycobacterium intracellulare MOTT-02
Subsystem of Path2Models BMID000000141303, a genome-scale metabolic model of Mycobacterium intracellulare MOTT-02. It holds 8 reactions and 13 genes.
The model assigns no subsystems; reactions are grouped by the KEGG pathway of their KEGG reaction, so a group may be only a fragment of its pathway. Arrows are two-way because the pipeline did not curate directions.

1. ATP:D-glucose 6-phosphotransferase, EC 2.7.1.1, 2.7.1.2
   H(+) + beta-D-glucose 6-phosphate(2-) + ADP <-> ATP + D-glucopyranose  (intracellular)
   Genes: OCO_44040

2. 1D-myo-inositol-3-phosphate lyase (isomerizing), EC 5.5.1.4
   beta-D-glucose 6-phosphate(2-) <-> 1D-myo-inositol 3-phosphate(2-)  (intracellular)
   Genes: OCO_00620

3. 1D-myo-Inositol 3-phosphate phosphohydrolase, EC 3.1.3.25
   H2O + 1D-myo-inositol 3-phosphate(2-) <-> myo-inositol + phosphate  (intracellular)
   Genes: OCO_30240 or OCO_34230 or OCO_43760

4. dTDP-6-deoxy-L-talose:NADP+ 4-oxidoreductase, EC 1.1.1.133, 1.1.1.134
   H(+) + dTDP-4-dehydro-6-deoxy-L-mannose(2-) + NADPH <-> NADP(+) + dTDP-6-deoxy-beta-L-mannose  (intracellular)
   Genes: OCO_40890

5. dTDP-4-dehydro-6-deoxy-D-glucose 3,5-epimerase, EC 5.1.3.13
   dTDP-4-dehydro-6-deoxy-L-mannose(2-) <-> dTDP-4-dehydro-6-deoxy-alpha-D-glucose  (intracellular)
   Genes: OCO_10200 or OCO_31060 or OCO_42980

6. dTDPglucose 4,6-hydro-lyase, EC 4.2.1.46
   H2O + dTDP-4-dehydro-6-deoxy-alpha-D-glucose <-> dTDP-alpha-D-glucose  (intracellular)
   Genes: OCO_42970 or OCO_46480

7. dTTP:alpha-D-glucose-1-phosphate thymidylyltransferase, EC 2.7.7.24, 2.7.7.33
   H(+) + diphosphate(3-) + dTDP-alpha-D-glucose <-> H(+) + dTTP(3-) + alpha-D-glucose 1-phosphate(2-)  (intracellular)
   Genes: OCO_47240

8. alpha-D-Glucose 1-phosphate 1,6-phosphomutase, EC 5.4.2.2, 5.4.2.5
   beta-D-glucose 6-phosphate(2-) <-> alpha-D-glucose 1-phosphate(2-)  (intracellular)
   Genes: OCO_38030